One subsystem of AGORA2 Escherichia coli EC4448, a genome-scale metabolic model of Escherichia coli EC4448, version 2.01: 6 reactions and 8 genes.

1. Carnityl-CoA dehydratse, EC 4.2.1.149
   L-Carnitinyl-CoA ⇌ crotonobetainyl-CoA + H2O  (cytosol)
   Genes: ECEC4448_RS00925 or WP_001303785.1

2. 2,3-dihydroxybenzoate adenylate synthase, EC 2.7.7.58
   2,3-Dihydroxybenzoate + ATP + H+ → (2,3-Dihydroxybenzoyl)adenylate + Diphosphate  (cytosol)
   Genes: ECEC4448_RS04095

3. Protein arginine iminohydrolase
   L-Arginyl-Protein + H2O + H+ ⇌ Ammonium + Protein L-citrulline  (cytosol)
   Genes: ECEC4448_RS03730

4. NADPH protein-disulfide oxidoreductase
   NADP+ + Protein dithiol ⇌ H+ + NADPH + Protein disulfide  (cytosol)
   Genes: ECEC4448_RS27485

5. triphosphoribosyl-dephospho-CoA synthase
   ATP + Dephospho-CoA + H+ ⇌ Adenine + 2-(5-triphosphoribosyl)-3-dephospho-CoA  (cytosol)
   Genes: WP_001295473.1 or ECEC4448_RS18360

6. Peptide-methionine thioredoxin-disulfide S-oxidoreductase
   H2O + Peptide-L-methionine + Oxidized thioredoxin ⇌ Peptide-L-methionine (R)-S-oxide + Reduced thioredoxin  (cytosol)
   Genes: ECEC4448_RS13215

Genes: ECEC4448_RS00925, WP_001303785.1, ECEC4448_RS04095, ECEC4448_RS03730, ECEC4448_RS27485, WP_001295473.1, ECEC4448_RS18360, ECEC4448_RS13215

Subsystem: Others